One subsystem of StreptococcusLutetiensis.mdl (vicru93/Community-scale-metabolic-modelling-in-AD), a genome-scale metabolic model of an organism or community that the file does not name: 10 reactions and 12 genes.
The model file names no subsystems; reactions are grouped by the subsystem or pathway that their identifiers have in BiGG, VMH, KEGG or MetaCyc, so a group may be only a fragment of its pathway.

1. 5-methyltetrahydrofolate:NADP+ oxidoreductase, EC 1.5.1.20
   NADP + 5-Methyltetrahydrofolate <-> NADPH + H+ + 5-10-Methylenetetrahydrofolate  (cytosol)
   Genes: REF_Streptococcus_lutetiensis_RAST.CDS.1026

2. 5,10-methylenetetrahydrofolate:NADP+ oxidoreductase, EC 1.5.1.5
   NADP + 5-10-Methylenetetrahydrofolate <-> NADPH + 5-10-Methenyltetrahydrofolate  (cytosol)
   Genes: REF_Streptococcus_lutetiensis_RAST.CDS.477

3. 5,10-Methenyltetrahydrofolate 5-hydrolase(decyclizing), EC 3.5.4.9
   H2O + 5-10-Methenyltetrahydrofolate <-> H+ + 10-Formyltetrahydrofolate  (cytosol)
   Genes: REF_Streptococcus_lutetiensis_RAST.CDS.477

4. rxn03005, EC 2.1.2.2
   2 H+ + Tetrahydrofolate + N-Formyl-GAR <-> H2O + 5-10-Methenyltetrahydrofolate + GAR  (cytosol)
   Genes: REF_Streptococcus_lutetiensis_RAST.CDS.30 and REF_Streptococcus_lutetiensis_RAST.CDS.30_mRNA

5. S-Aminomethyldihydrolipoylprotein:(6S)-tetrahydrofolate aminomethyltransferase (ammonia-forming), EC 2.1.2.10
   H2O + 5-10-Methenyltetrahydrofolate <-> H+ + 5-Formyltetrahydrofolate  (cytosol)
   Genes: REF_Streptococcus_lutetiensis_RAST.CDS.763_mRNA and REF_Streptococcus_lutetiensis_RAST.CDS.763

6. 5-Formyltetrahydrofolate cyclo-ligase (ADP-forming), EC 6.3.3.2
   ATP + 5-Formyltetrahydrofolate -> ADP + Phosphate + 5-10-Methenyltetrahydrofolate  (cytosol)
   Genes: REF_Streptococcus_lutetiensis_RAST.CDS.1662_mRNA and REF_Streptococcus_lutetiensis_RAST.CDS.1662

7. 5-methyltetrahydrofolate:NAD+ oxidoreductase, EC 1.5.1.20
   NAD + 5-Methyltetrahydrofolate <-> NADH + H+ + 5-10-Methylenetetrahydrofolate  (cytosol)
   Genes: REF_Streptococcus_lutetiensis_RAST.CDS.1026

8. Formate:tetrahydrofolate ligase (ADP-forming), EC 6.3.4.3
   ATP + Formate + Tetrahydrofolate -> ADP + Phosphate + 10-Formyltetrahydrofolate  (cytosol)
   Genes: REF_Streptococcus_lutetiensis_RAST.CDS.848 and REF_Streptococcus_lutetiensis_RAST.CDS.848_mRNA

9. 5,6,7,8-Tetrahydrofolate:NADP+ oxidoreductase, EC 1.5.1.3
   NADP + Tetrahydrofolate <-> NADPH + H+ + Dihydrofolate  (cytosol)
   Genes: REF_Streptococcus_lutetiensis_RAST.CDS.983 and REF_Streptococcus_lutetiensis_RAST.CDS.983_mRNA

10. Dihydrofolate:NADP+ oxidoreductase, EC 1.5.1.3
   NADP + Dihydrofolate <-> NADPH + H+ + Folate  (cytosol)
   Genes: REF_Streptococcus_lutetiensis_RAST.CDS.983 and REF_Streptococcus_lutetiensis_RAST.CDS.983_mRNA

Genes: REF_Streptococcus_lutetiensis_RAST.CDS.1026, REF_Streptococcus_lutetiensis_RAST.CDS.477, REF_Streptococcus_lutetiensis_RAST.CDS.1662_mRNA, REF_Streptococcus_lutetiensis_RAST.CDS.1662, REF_Streptococcus_lutetiensis_RAST.CDS.848, REF_Streptococcus_lutetiensis_RAST.CDS.848_mRNA, REF_Streptococcus_lutetiensis_RAST.CDS.30, REF_Streptococcus_lutetiensis_RAST.CDS.30_mRNA, REF_Streptococcus_lutetiensis_RAST.CDS.763_mRNA, REF_Streptococcus_lutetiensis_RAST.CDS.763, REF_Streptococcus_lutetiensis_RAST.CDS.983, REF_Streptococcus_lutetiensis_RAST.CDS.983_mRNA

Subsystem: One carbon pool by folate